Secondary Metabolites: Ubiquinol Biosynthesis (SMP0466927)

Organism: Prevotella disiens JCM 6334 = ATCC 29426
Category: Metabolite Pathway / Metabolic
Propagated by homology from SMP0000997

Description:
The biosynthesis of ubiquinol starts the interaction of 4-hydroxybenzoic acid interacting with an octaprenyl diphosphate. The former compound comes from the chorismate interacting with a chorismate lyase resulting in the release of a pyruvic acid and a 4-hydroxybenzoic acid. On the other hand, the latter compound, octaprenyl diphosphate is the result of a farnesyl pyrophosphate interacting with an isopentenyl pyrophosphate through an octaprenyl diphosphate synthase resulting in the release of a pyrophosphate and an octaprenyl diphosphate. The 4-hydroxybenzoic acid interacts with octaprenyl diphosphate through a 4-hydroxybenzoate octaprenyltransferase resulting in the release of a pyrophosphate and a 3-octaprenyl-4-hydroxybenzoate. The latter compound then interacts with a hydrogen ion through a 3-octaprenyl-4-hydroxybenzoate carboxy-lyase resulting in the release of a carbon dioxide and a 2-octaprenylphenol. The latter compound interacts with an oxygen molecule and a hydrogen ion through a NADPH driven 2-octaprenylphenol hydroxylase resulting in a NADP, a water molecule and a 2-octaprenyl-6-hydroxyphenol. The 2-octaprenyl-6-hydroxyphenol interacts with an S-adenosylmethionine through a bifunctional 3-demethylubiquinone-8 3-O-methyltransferase and 2-octaprenyl-6-hydroxyphenol methylase resulting in the release of a hydrogen ion, an s-adenosylhomocysteine and a 2-methoxy-6-(all-trans-octaprenyl)phenol. The latter compound then interacts with an oxygen molecule and a hydrogen ion through a NADPH driven 2-octaprenyl-6-methoxyphenol hydroxylase resulting in a NADP, a water molecule and a 2-methoxy-6-all trans-octaprenyl-2-methoxy-1,4-benzoquinol. The latter compound interacts with a S-adenosylmethionine through a bifunctional 2-octaprenyl-6-methoxy-1,4-benzoquinone methylase and S-adenosylmethionine:2-DMK methyltransferase resulting in a s-adenosylhomocysteine, a hydrogen ion and a 6-methoxy-3-methyl-2-all-trans-octaprenyl-1,4-benzoquinol. The 6-methoxy-3-methyl-2-all-trans-octaprenyl-1,4-benzoquinol. interacts with a reduced acceptor, an oxygen molecule through a 2-octaprenyl-3-methyl-6-methoxy-1,4-benzoquinone hydroxylase resulting in the release of a water molecule, an oxidized electron acceptor and a 3-demethylubiquinol-8. The latter compound then interacts with a S-adenosylmethionine through a bifunctional 3-demethylubiquinone-8 3-O-methyltransferase and 2-octaprenyl-6-hydroxyphenol methylase resulting in a hydrogen ion, a S-adenosylhomocysteine and a ubiquinol 8.